Cardiolipin Biosynthesis CL(8:0/18:0/i-22:0/24:0) (SMP0239564)

Organism: Homo sapiens
Category: Metabolite Pathway / Metabolic

Summary:
Cardiolipin (CL) is an important component of the inner mitochondrial membrane where it constitutes about 20% of the total lipid composition. It is essential for the optimal function of numerous enzymes that are involved in mitochondrial energy metabolism (Wikipedia). Cardiolipin biosynthesis occurs mainly in the mitochondria, but there also exists an alternative synthesis route for CDP-diacylglycerol that takes place in the endoplasmic reticulum. This second route may supplement this pathway. All membrane-localized enzymes are coloured dark green in the image. First, dihydroxyacetone phosphate (or glycerone phosphate) from glycolysis is used by the cytosolic enzyme glycerol-3-phosphate dehydrogenase [NAD(+)] to synthesize sn-glycerol 3-phosphate. Second, the mitochondrial outer membrane enzyme glycerol-3-phosphate acyltransferase esterifies an acyl-group to the sn-1 position of sn-glycerol 3-phosphate to form 1-acyl-sn-glycerol 3-phosphate (lysophosphatidic acid or LPA). Third, the enzyme 1-acyl-sn-glycerol-3-phosphate acyltransferase converts LPA into phosphatidic acid (PA or 1,2-diacyl-sn-glycerol 3-phosphate) by esterifying an acyl-group to the sn-2 position of the glycerol backbone. PA is then transferred to the inner mitochondrial membrane to continue cardiolipin synthesis. Fourth, magnesium-dependent phosphatidate cytidylyltransferase catalyzes the conversion of PA into CDP-diacylglycerol. Fifth, CDP-diacylglycerol--glycerol-3-phosphate 3-phosphatidyltransferase synthesizes phosphatidylglycerophosphate (PGP). Sixth, phosphatidylglycerophosphatase and protein-tyrosine phosphatase dephosphorylates PGP to form phosphatidylglycerol (PG). Last, cardiolipin synthase catalyzes the synthesis of cardiolipin by transferring a phosphatidyl group from a second CDP-diacylglycerol to PG. It requires a divalent metal cation cofactor.

Reactions among these elements:
1. Dihydroxyacetone phosphate + NADH => Glycerol 3-phosphate + NAD; catalyst: Glycerol-3-phosphate dehydrogenase [NAD(+)], cytoplasmic (GPD1)
2. Octanoyl-CoA + Glycerol 3-phosphate => Coenzyme A + LysoPA(8:0/0:0); catalyst: Glycerol-3-phosphate acyltransferase (GPAM)
3. LysoPA(8:0/0:0) + Stearoyl-CoA => Coenzyme A + PA(8:0/18:0); catalyst: 1-Acyl-sn-glycerol-3-phosphate acyltransferase epsilon

Proteins:
Glycerol-3-phosphate dehydrogenase [NAD(+)], cytoplasmic (GPD1, P21695); 1-Acyl-sn-glycerol-3-phosphate acyltransferase epsilon (AGPAT5, Q9NUQ2); Phosphatidate cytidylyltransferase 2 (CDS2, O95674); CDP-diacylglycerol--glycerol-3-phosphate 3-phosphatidyltransferase, mitochondrial (PGS1, Q32NB8); Phosphatidylglycerophosphatase and protein-tyrosine phosphatase 1 (PTPMT1, Q8WUK0); Cardiolipin synthase (CRLS1, Q9UJA2); Glycerol-3-phosphate acyltransferase

Genes in the diagram:
GPAM

Metabolites:
Coenzyme A; Cytidine monophosphate; Cytidine triphosphate; Dihydroxyacetone phosphate; Glycerol 3-phosphate; Hydrogen Ion; LysoPA(8:0/0:0); NAD; NADH; Octanoyl-CoA; PA(8:0/18:0); PG(16:0/16:0); Phosphate; Pyrophosphate; Stearoyl-CoA; Water

References:
PMID 16678169, PMID 21173190, PMID 22409430, PMID 24549054, PMID 7772607, PMID 14702039, PMID 17974005